# Metabolic pathways - Afipia carboxidovorans OM5 (Goettingen) (part 2 of 7)
KEGG pathway ocg01100
Organism: Afipia carboxidovorans OM5 (Goettingen) (Prokaryotes > Bacteria > Alphaproteobacteria > Afipia)
Derived from the reference map by orthology, which does not show that the pathway is active here.

De novo purine biosynthesis, PRPP + glutamine => IMP (module M00048, complete in this genome):
(8) 1-(5-Phospho-D-ribosyl)-5-amino-4-imidazolecarboxylate <=> 1-(5'-Phosphoribosyl)-5-amino-4-(N-succinocarboxamide)-imidazole. ATP + 1-(5-Phospho-D-ribosyl)-5-amino-4-imidazolecarboxylate + L-Aspartate <=> ADP + Orthophosphate + 1-(5'-Phosphoribosyl)-5-amino-4-(N-succinocarboxamide)-imidazole (R04591, EC 6.3.2.6). Catalysed by phosphoribosylaminoimidazole-succinocarboxamide synthase: purC (OCA5_c25380).
(9) 1-(5'-Phosphoribosyl)-5-amino-4-(N-succinocarboxamide)-imidazole <=> 1-(5'-Phosphoribosyl)-5-amino-4-imidazolecarboxamide. 1-(5'-Phosphoribosyl)-5-amino-4-(N-succinocarboxamide)-imidazole <=> Fumarate + 1-(5'-Phosphoribosyl)-5-amino-4-imidazolecarboxamide (R04559, EC 4.3.2.2). Catalysed by adenylosuccinate lyase: purB (OCA5_c25250).
(10) 1-(5'-Phosphoribosyl)-5-amino-4-imidazolecarboxamide <=> 1-(5'-Phosphoribosyl)-5-formamido-4-imidazolecarboxamide. 10-Formyltetrahydrofolate + 1-(5'-Phosphoribosyl)-5-amino-4-imidazolecarboxamide <=> Tetrahydrofolate + 1-(5'-Phosphoribosyl)-5-formamido-4-imidazolecarboxamide (R04560, EC 2.1.2.3). Catalysed by phosphoribosylaminoimidazolecarboxamide formyltransferase / IMP cyclohydrolase: purH (OCA5_c01900).
(11) 1-(5'-Phosphoribosyl)-5-formamido-4-imidazolecarboxamide <=> IMP. IMP + H2O <=> 1-(5'-Phosphoribosyl)-5-formamido-4-imidazolecarboxamide (R01127, EC 3.5.4.10). Catalysed by phosphoribosylaminoimidazolecarboxamide formyltransferase / IMP cyclohydrolase: purH.

Histidine biosynthesis, PRPP => histidine (module M00026, complete in this genome):
(1) 5-Phospho-alpha-D-ribose 1-diphosphate <=> 1-(5-Phospho-D-ribosyl)-ATP. 1-(5-Phospho-D-ribosyl)-ATP + Diphosphate <=> ATP + 5-Phospho-alpha-D-ribose 1-diphosphate (R01071, EC 2.4.2.17). Catalysed by ATP phosphoribosyltransferase: hisG (OCA5_c08520); ATP phosphoribosyltransferase regulatory subunit: hisZ (OCA5_c08530).
(2) 1-(5-Phospho-D-ribosyl)-ATP <=> Phosphoribosyl-AMP. 1-(5-Phospho-D-ribosyl)-ATP + H2O <=> Phosphoribosyl-AMP + Diphosphate (R04035, EC 3.6.1.31). Catalysed by phosphoribosyl-ATP pyrophosphohydrolase: hisE (OCA5_c01310), OCA5_c07460.
(3) Phosphoribosyl-AMP <=> 5-(5-Phospho-D-ribosylaminoformimino)-1-(5-phosphoribosyl)-imidazole-4-carboxamide. Phosphoribosyl-AMP + H2O <=> 5-(5-Phospho-D-ribosylaminoformimino)-1-(5-phosphoribosyl)-imidazole-4-carboxamide (R04037, EC 3.5.4.19). Catalysed by phosphoribosyl-AMP cyclohydrolase: hisI (OCA5_c23770).
(4) 5-(5-Phospho-D-ribosylaminoformimino)-1-(5-phosphoribosyl)-imidazole-4-carboxamide <=> N-(5'-Phospho-D-1'-ribulosylformimino)-5-amino-1-(5''-phospho-D-ribosyl)-4-imidazolecarboxamide (R04640, EC 5.3.1.16). Catalysed by phosphoribosylformimino-5-aminoimidazole carboxamide ribotide isomerase: hisA (OCA5_c01330).
(5) N-(5'-Phospho-D-1'-ribulosylformimino)-5-amino-1-(5''-phospho-D-ribosyl)-4-imidazolecarboxamide <=> D-erythro-1-(Imidazol-4-yl)glycerol 3-phosphate. N-(5'-Phospho-D-1'-ribulosylformimino)-5-amino-1-(5''-phospho-D-ribosyl)-4-imidazolecarboxamide + L-Glutamine <=> D-erythro-1-(Imidazol-4-yl)glycerol 3-phosphate + 1-(5'-Phosphoribosyl)-5-amino-4-imidazolecarboxamide + L-Glutamate (R04558, EC 4.3.2.10). Catalysed by imidazole glycerol-phosphate synthase subunit HisF: hisF (OCA5_c01320); imidazole glycerol-phosphate synthase subunit HisH: hisH (OCA5_c01340).
(6) D-erythro-1-(Imidazol-4-yl)glycerol 3-phosphate <=> 3-(Imidazol-4-yl)-2-oxopropyl phosphate. D-erythro-1-(Imidazol-4-yl)glycerol 3-phosphate <=> 3-(Imidazol-4-yl)-2-oxopropyl phosphate + H2O (R03457, EC 4.2.1.19). Catalysed by imidazoleglycerol-phosphate dehydratase: hisB (OCA5_c01360).
(7) 3-(Imidazol-4-yl)-2-oxopropyl phosphate <=> L-Histidinol phosphate. L-Histidinol phosphate + 2-Oxoglutarate <=> 3-(Imidazol-4-yl)-2-oxopropyl phosphate + L-Glutamate (R03243, EC 2.6.1.9). Catalysed by histidinol-phosphate aminotransferase: hisC (OCA5_c31790).
(8) L-Histidinol phosphate <=> L-Histidinol. L-Histidinol phosphate + H2O <=> L-Histidinol + Orthophosphate (R03013, EC 3.1.3.15). Catalysed by histidinol-phosphatase: OCA5_c30090.
(9) L-Histidinol <=> L-Histidinal. L-Histidinol + NAD+ <=> L-Histidinal + NADH + H+ (R03012, EC 1.1.1.23). Catalysed by histidinol dehydrogenase: hisD (OCA5_c32200).
(10) L-Histidinal <=> L-Histidine. L-Histidinal + H2O + NAD+ <=> L-Histidine + NADH + H+ (R01163, EC 1.1.1.23). Catalysed by histidinol dehydrogenase: hisD.

Lysine biosynthesis, succinyl-DAP pathway, aspartate => lysine (module M00016, complete in this genome):
(1) L-Aspartate <=> 4-Phospho-L-aspartate. ATP + L-Aspartate <=> ADP + 4-Phospho-L-aspartate (R00480, EC 2.7.2.4). Catalysed by aspartate kinase: OCA5_c04150.
(2) 4-Phospho-L-aspartate <=> L-Aspartate 4-semialdehyde. L-Aspartate 4-semialdehyde + Orthophosphate + NADP+ <=> 4-Phospho-L-aspartate + NADPH + H+ (R02291, EC 1.2.1.11). Catalysed by aspartate-semialdehyde dehydrogenase: asd (OCA5_c02410).
(3) L-Aspartate 4-semialdehyde <=> (2S,4S)-4-Hydroxy-2,3,4,5-tetrahydrodipicolinate. L-Aspartate 4-semialdehyde + Pyruvate <=> (2S,4S)-4-Hydroxy-2,3,4,5-tetrahydrodipicolinate + H2O (R10147, EC 4.3.3.7). Catalysed by 4-hydroxy-tetrahydrodipicolinate synthase: dapA2 (OCA5_c21860), OCA5_c22890.
(4) (2S,4S)-4-Hydroxy-2,3,4,5-tetrahydrodipicolinate <=> 2,3,4,5-Tetrahydrodipicolinate. 2,3,4,5-Tetrahydrodipicolinate + NAD+ + H2O <=> (2S,4S)-4-Hydroxy-2,3,4,5-tetrahydrodipicolinate + NADH + H+ (R04198, EC 1.17.1.8). Catalysed by 4-hydroxy-tetrahydrodipicolinate reductase: dapB (OCA5_c01090). Alternatively: 2,3,4,5-Tetrahydrodipicolinate + NADP+ + H2O <=> (2S,4S)-4-Hydroxy-2,3,4,5-tetrahydrodipicolinate + NADPH + H+ (R04199, EC 1.17.1.8). Catalysed by 4-hydroxy-tetrahydrodipicolinate reductase: dapB.
(5) 2,3,4,5-Tetrahydrodipicolinate <=> N-Succinyl-2-L-amino-6-oxoheptanedioate. Succinyl-CoA + 2,3,4,5-Tetrahydrodipicolinate + H2O <=> CoA + N-Succinyl-2-L-amino-6-oxoheptanedioate (R04365, EC 2.3.1.117). Catalysed by 2,3,4,5-tetrahydropyridine-2,6-dicarboxylate N-succinyltransferase: dapD (OCA5_c06050).
(6) N-Succinyl-2-L-amino-6-oxoheptanedioate <=> N-Succinyl-LL-2,6-diaminoheptanedioate. N-Succinyl-LL-2,6-diaminoheptanedioate + 2-Oxoglutarate <=> N-Succinyl-2-L-amino-6-oxoheptanedioate + L-Glutamate (R04475, EC 2.6.1.17). Catalysed by acetylornithine/N-succinyldiaminopimelate aminotransferase: argD (OCA5_c32940); N-succinyldiaminopimelate aminotransferase: ybdL (OCA5_c15520).
(7) N-Succinyl-LL-2,6-diaminoheptanedioate <=> LL-2,6-Diaminoheptanedioate. N-Succinyl-LL-2,6-diaminoheptanedioate + H2O <=> Succinate + LL-2,6-Diaminoheptanedioate (R02734, EC 3.5.1.18). Catalysed by succinyl-diaminopimelate desuccinylase: dapE (OCA5_c06040), OCA5_c07620.
(8) LL-2,6-Diaminoheptanedioate <=> meso-2,6-Diaminoheptanedioate (R02735, EC 5.1.1.7). Catalysed by diaminopimelate epimerase: dapF (OCA5_c02550).
(9) meso-2,6-Diaminoheptanedioate <=> L-Lysine. meso-2,6-Diaminoheptanedioate <=> L-Lysine + CO2 (R00451, EC 4.1.1.20). Catalysed by diaminopimelate decarboxylase: lysA (OCA5_c31900).

Deoxyribonucleotide biosynthesis, ADP/GDP/CDP/UDP => dATP/dGTP/dCTP/dUTP (module M00053, complete in this genome):
(1) ADP <=> dADP. dADP + Thioredoxin disulfide + H2O <=> Thioredoxin + ADP (R02017, EC 1.17.4.1). Catalysed by ribonucleoside-diphosphate reductase alpha chain: nrdJ (OCA5_c13090), nrdA (OCA5_c13200); ribonucleoside-diphosphate reductase beta chain: nrdB (OCA5_c13190).
(2) dADP <=> dATP. ATP + dADP <=> ADP + dATP (R01137, EC 2.7.4.6). Catalysed by nucleoside-diphosphate kinase: ndk (OCA5_c16950).
(3) New starting compound: GDP <=> dGDP. dGDP + Thioredoxin disulfide + H2O <=> GDP + Thioredoxin (R02019, EC 1.17.4.1). Catalysed by ribonucleoside-diphosphate reductase alpha chain: nrdJ, nrdA; ribonucleoside-diphosphate reductase beta chain: nrdB.
(4) dGDP <=> dGTP. ATP + dGDP <=> ADP + dGTP (R01857, EC 2.7.4.6). Catalysed by nucleoside-diphosphate kinase: ndk.
(5) New starting compound: CDP <=> dCDP. dCDP + Thioredoxin disulfide + H2O <=> Thioredoxin + CDP (R02024, EC 1.17.4.1). Catalysed by ribonucleoside-diphosphate reductase alpha chain: nrdJ, nrdA; ribonucleoside-diphosphate reductase beta chain: nrdB.
(6) dCDP <=> dCTP. ATP + dCDP <=> ADP + dCTP (R02326, EC 2.7.4.6). Catalysed by nucleoside-diphosphate kinase: ndk.
(7) New starting compound: UDP <=> dUDP. dUDP + Thioredoxin disulfide + H2O <=> Thioredoxin + UDP (R02018, EC 1.17.4.1). Catalysed by ribonucleoside-diphosphate reductase alpha chain: nrdJ, nrdA; ribonucleoside-diphosphate reductase beta chain: nrdB.
(8) dUDP <=> dUTP. ATP + dUDP <=> ADP + dUTP (R02331, EC 2.7.4.6). Catalysed by nucleoside-diphosphate kinase: ndk.

Gluconeogenesis, oxaloacetate => fructose-6P (module M00003, complete in this genome):
(1) Oxaloacetate <=> Phosphoenolpyruvate. ATP + Oxaloacetate <=> ADP + Phosphoenolpyruvate + CO2 (R00341, EC 4.1.1.49). Catalysed by phosphoenolpyruvate carboxykinase (ATP): pckA (OCA5_c05700).
(2) Phosphoenolpyruvate <=> 2-Phospho-D-glycerate. 2-Phospho-D-glycerate <=> Phosphoenolpyruvate + H2O (R00658, EC 4.2.1.11). Catalysed by enolase 1/2/3: eno (OCA5_c17420).
(3) 2-Phospho-D-glycerate <=> 3-Phospho-D-glycerate (R01518, EC 5.4.2.11). Catalysed by 2,3-bisphosphoglycerate-dependent phosphoglycerate mutase: gpmA (OCA5_c01080).
(4) 3-Phospho-D-glycerate <=> 3-Phospho-D-glyceroyl phosphate. Reaction R01512 (pgk), as in step 2 of module M00165.
(5) 3-Phospho-D-glyceroyl phosphate <=> D-Glyceraldehyde 3-phosphate. Reaction R01061 (gapA, gap), as in step 3 of module M00165.
(6) D-Glyceraldehyde 3-phosphate <=> Glycerone phosphate. Reaction R01015 (tpiA), as in step 4 of module M00165.
(7) Glycerone phosphate + D-Glyceraldehyde 3-phosphate <=> D-Fructose 1,6-bisphosphate. Reaction R01068 (fbaB, cbbA), as in step 5 of module M00165.
(8) D-Fructose 1,6-bisphosphate <=> D-Fructose 6-phosphate. Reaction R00762 (cbbF, glpX), as in step 6 of module M00165.

PreQ1 biosynthesis, GTP => 7-Aminomethyl-7-deazaguanine (module M00988, complete in this genome):
(1) GTP <=> Formamidopyrimidine nucleoside triphosphate. GTP + H2O <=> Formamidopyrimidine nucleoside triphosphate (R00428, EC 3.5.4.16). Catalysed by GTP cyclohydrolase IA: folE1 (OCA5_c02630), folE2 (OCA5_c23780).
(2) Formamidopyrimidine nucleoside triphosphate <=> 2,5-Diaminopyrimidine nucleoside triphosphate. Formamidopyrimidine nucleoside triphosphate + H2O <=> 2,5-Diaminopyrimidine nucleoside triphosphate + Formate (R05046, EC 3.5.4.16). Catalysed by GTP cyclohydrolase IA: folE1, folE2.
(3) 2,5-Diaminopyrimidine nucleoside triphosphate <=> 2,5-Diamino-6-(5'-triphosphoryl-3',4'-trihydroxy-2'-oxopentyl)-amino-4-oxopyrimidine (R05048, EC 3.5.4.16). Catalysed by GTP cyclohydrolase IA: folE1, folE2.
(4) 2,5-Diamino-6-(5'-triphosphoryl-3',4'-trihydroxy-2'-oxopentyl)-amino-4-oxopyrimidine <=> 7,8-Dihydroneopterin 3'-triphosphate. 7,8-Dihydroneopterin 3'-triphosphate + H2O <=> 2,5-Diamino-6-(5'-triphosphoryl-3',4'-trihydroxy-2'-oxopentyl)-amino-4-oxopyrimidine (R04639, EC 3.5.4.16). Catalysed by GTP cyclohydrolase IA: folE1, folE2.
(5) 7,8-Dihydroneopterin 3'-triphosphate <=> 6-Carboxy-5,6,7,8-tetrahydropterin. 7,8-Dihydroneopterin 3'-triphosphate + H2O <=> 6-Carboxy-5,6,7,8-tetrahydropterin + Acetaldehyde + Triphosphate (R09959, EC 4.1.2.50). Catalysed by 6-pyruvoyltetrahydropterin/6-carboxytetrahydropterin synthase: OCA5_c10910.
(6) 6-Carboxy-5,6,7,8-tetrahydropterin <=> 7-Carboxy-7-carbaguanine. 6-Carboxy-5,6,7,8-tetrahydropterin <=> 7-Carboxy-7-carbaguanine + Ammonia (R10002, EC 4.3.99.3). Catalysed by 7-carboxy-7-deazaguanine synthase: OCA5_c10920.
(7) 7-Carboxy-7-carbaguanine <=> 7-Cyano-7-carbaguanine. 2 ATP + Ammonia + 7-Carboxy-7-carbaguanine <=> 2 AMP + 2 Diphosphate + 7-Cyano-7-carbaguanine (R09978, EC 6.3.4.20). Catalysed by 7-cyano-7-deazaguanine synthase: queC (OCA5_c19250).
(8) 7-Cyano-7-carbaguanine <=> 7-Aminomethyl-7-carbaguanine. 7-Aminomethyl-7-carbaguanine + 2 NADP+ <=> 7-Cyano-7-carbaguanine + 2 NADPH + 2 H+ (R07605, EC 1.7.1.13). Catalysed by 7-cyano-7-deazaguanine reductase: queF (OCA5_c17410).

Shikimate pathway, phosphoenolpyruvate + erythrose-4P => chorismate (module M00022, complete in this genome):
(1) Phosphoenolpyruvate + D-Erythrose 4-phosphate <=> 2-Dehydro-3-deoxy-D-arabino-heptonate 7-phosphate. Phosphoenolpyruvate + D-Erythrose 4-phosphate + H2O <=> 2-Dehydro-3-deoxy-D-arabino-heptonate 7-phosphate + Orthophosphate (R01826, EC 2.5.1.54). Catalysed by 3-deoxy-7-phosphoheptulonate synthase: OCA5_c15360.
(2) 2-Dehydro-3-deoxy-D-arabino-heptonate 7-phosphate <=> 3-Dehydroquinate. 2-Dehydro-3-deoxy-D-arabino-heptonate 7-phosphate <=> 3-Dehydroquinate + Orthophosphate (R03083, EC 4.2.3.4). Catalysed by 3-dehydroquinate synthase: aroB (OCA5_c04340).
(3) 3-Dehydroquinate <=> 3-Dehydroshikimate. 3-Dehydroquinate <=> 3-Dehydroshikimate + H2O (R03084, EC 4.2.1.10). Catalysed by 3-dehydroquinate dehydratase II: aroQ (OCA5_c20430).
(4) 3-Dehydroshikimate <=> Shikimate. Shikimate + NADP+ <=> 3-Dehydroshikimate + NADPH + H+ (R02413, EC 1.1.1.25). Catalysed by shikimate dehydrogenase: aroE (OCA5_c09400).
(5) Shikimate <=> Shikimate 3-phosphate. ATP + Shikimate <=> ADP + Shikimate 3-phosphate (R02412, EC 2.7.1.71). Catalysed by shikimate kinase: aroK (OCA5_c04330).
(6) Shikimate 3-phosphate <=> 5-O-(1-Carboxyvinyl)-3-phosphoshikimate. Phosphoenolpyruvate + Shikimate 3-phosphate <=> Orthophosphate + 5-O-(1-Carboxyvinyl)-3-phosphoshikimate (R03460, EC 2.5.1.19). Catalysed by 3-phosphoshikimate 1-carboxyvinyltransferase: aroA (OCA5_c00660).
(7) 5-O-(1-Carboxyvinyl)-3-phosphoshikimate <=> Chorismate. 5-O-(1-Carboxyvinyl)-3-phosphoshikimate <=> Chorismate + Orthophosphate (R01714, EC 4.2.3.5). Catalysed by chorismate synthase: aroC (OCA5_c11820).

UDP-MurNAc biosynthesis, Fru-6P => UDP-MurNAc (module M00995, complete in this genome):
(1) D-Fructose 6-phosphate <=> D-Glucosamine 6-phosphate. L-Glutamine + D-Fructose 6-phosphate <=> L-Glutamate + D-Glucosamine 6-phosphate (R00768, EC 2.6.1.16). Catalysed by glutamine---fructose-6-phosphate transaminase (isomerizing): glmS (OCA5_c18150).
(2) D-Glucosamine 6-phosphate <=> alpha-D-Glucosamine 1-phosphate. alpha-D-Glucosamine 1-phosphate <=> D-Glucosamine 6-phosphate (R02060, EC 5.4.2.10). Catalysed by phosphoglucosamine mutase: glmM (OCA5_c09430).
(3) alpha-D-Glucosamine 1-phosphate <=> N-Acetyl-alpha-D-glucosamine 1-phosphate. Acetyl-CoA + alpha-D-Glucosamine 1-phosphate <=> CoA + N-Acetyl-alpha-D-glucosamine 1-phosphate (R05332, EC 2.3.1.157). Catalysed by bifunctional UDP-N-acetylglucosamine pyrophosphorylase / glucosamine-1-phosphate N-acetyltransferase: glmU (OCA5_c18140).
(4) N-Acetyl-alpha-D-glucosamine 1-phosphate <=> UDP-N-acetyl-alpha-D-glucosamine. UTP + N-Acetyl-alpha-D-glucosamine 1-phosphate <=> Diphosphate + UDP-N-acetyl-alpha-D-glucosamine (R00416, EC 2.7.7.23). Catalysed by bifunctional UDP-N-acetylglucosamine pyrophosphorylase / glucosamine-1-phosphate N-acetyltransferase: glmU.
(5) UDP-N-acetyl-alpha-D-glucosamine <=> UDP-N-acetyl-3-(1-carboxyvinyl)-D-glucosamine. Phosphoenolpyruvate + UDP-N-acetyl-alpha-D-glucosamine <=> UDP-N-acetyl-3-(1-carboxyvinyl)-D-glucosamine + Orthophosphate (R00660, EC 2.5.1.7). Catalysed by UDP-N-acetylglucosamine 1-carboxyvinyltransferase: murA (OCA5_c32220).
(6) UDP-N-acetyl-3-(1-carboxyvinyl)-D-glucosamine <=> UDP-N-acetylmuramate. UDP-N-acetylmuramate + NAD+ <=> UDP-N-acetyl-3-(1-carboxyvinyl)-D-glucosamine + NADH + H+ (R03191, EC 1.3.1.98). Catalysed by UDP-N-acetylmuramate dehydrogenase: murB (OCA5_c27240). Alternatively: UDP-N-acetylmuramate + NADP+ <=> UDP-N-acetyl-3-(1-carboxyvinyl)-D-glucosamine + NADPH + H+ (R03192, EC 1.3.1.98). Catalysed by UDP-N-acetylmuramate dehydrogenase: murB.

Methylcitrate cycle (module M00982, complete in this genome):
(1) Oxaloacetate + Propanoyl-CoA <=> 2-Methylcitrate. 2-Methylcitrate + CoA <=> Propanoyl-CoA + Oxaloacetate + H2O (R00931, EC 2.3.3.5). Catalysed by 2-methylcitrate synthase: prpC.
(2) 2-Methylcitrate <=> 2-Methyl-trans-aconitate. Reaction R11263. No gene is listed for this step.
(3) 2-Methyl-trans-aconitate <=> (Z)-But-2-ene-1,2,3-tricarboxylate. Reaction R11264. No gene is listed for this step.
- Alternative to steps 2-3: 2-Methylcitrate <=> (Z)-But-2-ene-1,2,3-tricarboxylate. 2-Methylcitrate <=> (Z)-But-2-ene-1,2,3-tricarboxylate + H2O (R04424, EC 4.2.1.79). Catalysed by 2-methylcitrate dehydratase: prpD2 (OCA5_c10220).
(4) (Z)-But-2-ene-1,2,3-tricarboxylate <=> (2S,3R)-3-Hydroxybutane-1,2,3-tricarboxylate. (2S,3R)-3-Hydroxybutane-1,2,3-tricarboxylate <=> (Z)-But-2-ene-1,2,3-tricarboxylate + H2O (R04425, EC 4.2.1.99). Catalysed by aconitate hydratase A / 2-methylisocitrate dehydratase: acnA.
(5) (2S,3R)-3-Hydroxybutane-1,2,3-tricarboxylate <=> Succinate. (2S,3R)-3-Hydroxybutane-1,2,3-tricarboxylate <=> Pyruvate + Succinate (R00409, EC 4.1.3.30). Catalysed by isocitrate/methylisocitrate lyase: aceA (OCA5_c10710); methylisocitrate lyase: prpB (OCA5_c10240).
(6) Succinate <=> Fumarate. Reaction R02164 (sdhA, sdhB, sdhC, sdhD), as in step 8 of module M00009.
(7) Fumarate <=> (S)-Malate. Reaction R01082 (fumA, fumC), as in step 9 of module M00009.
(8) (S)-Malate <=> Oxaloacetate. Reaction R00342 (mdh), as in step 10 of module M00009.

Tryptophan biosynthesis, chorismate => tryptophan (module M00023, complete in this genome):
(1) Chorismate <=> Anthranilate. Chorismate + Ammonia <=> Anthranilate + Pyruvate + H2O (R00985, EC 4.1.3.27). Catalysed by anthranilate synthase: trpE(G) (OCA5_c10970). Alternatively: Chorismate + L-Glutamine <=> Anthranilate + Pyruvate + L-Glutamate (R00986, EC 4.1.3.27). Catalysed by anthranilate synthase: trpE(G).
(2) Anthranilate <=> N-(5-Phospho-D-ribosyl)anthranilate. N-(5-Phospho-D-ribosyl)anthranilate + Diphosphate <=> Anthranilate + 5-Phospho-alpha-D-ribose 1-diphosphate (R01073, EC 2.4.2.18). Catalysed by anthranilate phosphoribosyltransferase: trpD (OCA5_c17300).
(3) N-(5-Phospho-D-ribosyl)anthranilate <=> 1-(2-Carboxyphenylamino)-1-deoxy-D-ribulose 5-phosphate (R03509, EC 5.3.1.24). Catalysed by phosphoribosylanthranilate isomerase: trpF (OCA5_c00580).
(4) 1-(2-Carboxyphenylamino)-1-deoxy-D-ribulose 5-phosphate <=> Indoleglycerol phosphate. 1-(2-Carboxyphenylamino)-1-deoxy-D-ribulose 5-phosphate <=> Indoleglycerol phosphate + CO2 + H2O (R03508, EC 4.1.1.48). Catalysed by indole-3-glycerol phosphate synthase: trpC (OCA5_c17290).
(5) Indoleglycerol phosphate <=> L-Tryptophan. L-Serine + Indoleglycerol phosphate <=> L-Tryptophan + D-Glyceraldehyde 3-phosphate + H2O (R02722, EC 4.2.1.20). Catalysed by tryptophan synthase alpha chain: trpA (OCA5_c00560); tryptophan synthase beta chain: trpB (OCA5_c00570).

Glyoxylate cycle (module M00012, complete in this genome):
(1) Acetyl-CoA + Oxaloacetate <=> Citrate. Reaction R00351 (gltA, prpC), as in step 1 of module M00009.
(2) Citrate <=> cis-Aconitate. Reaction R01325 (acnA), as in step 2 of module M00009.
(3) cis-Aconitate <=> Isocitrate. Reaction R01900 (acnA), as in step 2 of module M00009.
(4) Isocitrate <=> Glyoxylate. Isocitrate <=> Succinate + Glyoxylate (R00479, EC 4.1.3.1). Catalysed by isocitrate/methylisocitrate lyase: aceA.
(5) Acetyl-CoA + Glyoxylate <=> (S)-Malate. (S)-Malate + CoA <=> Acetyl-CoA + H2O + Glyoxylate (R00472, EC 2.3.3.9). Catalysed by malate synthase: glcB (OCA5_c07290).
(6) (S)-Malate <=> Oxaloacetate. Reaction R00342 (mdh), as in step 10 of module M00009.

Threonine biosynthesis, aspartate => homoserine => threonine (module M00018, complete in this genome):
(1) L-Aspartate <=> 4-Phospho-L-aspartate. Reaction R00480 (OCA5_c04150), as in step 1 of module M00016.
(2) 4-Phospho-L-aspartate <=> L-Aspartate 4-semialdehyde. Reaction R02291 (asd), as in step 2 of module M00016.
(3) L-Aspartate 4-semialdehyde <=> L-Homoserine. L-Homoserine + NAD+ <=> L-Aspartate 4-semialdehyde + NADH + H+ (R01773, EC 1.1.1.3). Catalysed by homoserine dehydrogenase: hom (OCA5_c20100). Alternatively: L-Homoserine + NADP+ <=> L-Aspartate 4-semialdehyde + NADPH + H+ (R01775, EC 1.1.1.3). Catalysed by homoserine dehydrogenase: hom.
(4) L-Homoserine <=> O-Phospho-L-homoserine. ATP + L-Homoserine <=> ADP + O-Phospho-L-homoserine (R01771, EC 2.7.1.39). Catalysed by homoserine kinase type II: thrB (OCA5_c07880).
(5) O-Phospho-L-homoserine <=> L-Threonine. O-Phospho-L-homoserine + H2O <=> L-Threonine + Orthophosphate (R01466, EC 4.2.3.1). Catalysed by threonine synthase: thrC (OCA5_c32570).

Pyrimidine deoxyribonucleotide biosynthesis, UDP => dTTP (module M00938, complete in this genome):
(1) UDP <=> dUDP. Reaction R02018 (nrdJ, nrdA, nrdB), as in step 7 of module M00053.
(2) dUDP <=> dUTP. Reaction R02331 (ndk), as in step 8 of module M00053.
(3) dUTP <=> dUMP. dUTP + H2O <=> dUMP + Diphosphate (R02100, EC 3.6.1.23). Catalysed by dUTP diphosphatase: dut (OCA5_c00460).
(4) dUMP <=> dTMP. dUMP + 5,10-Methylenetetrahydrofolate <=> Dihydrofolate + dTMP (R02101, EC 2.1.1.45). Catalysed by thymidylate synthase: thyA (OCA5_c26960).
(5) dTMP <=> dTDP. ATP + dTMP <=> ADP + dTDP (R02094, EC 2.7.4.9). Catalysed by dTMP kinase: tmk (OCA5_c19020).
(6) dTDP <=> dTTP. ATP + dTDP <=> ADP + dTTP (R02093, EC 2.7.4.6). Catalysed by nucleoside-diphosphate kinase: ndk.

Adenine ribonucleotide degradation, AMP => Urate (module M00958, complete in this genome):
(1) AMP <=> IMP. Reaction R00181. No gene is listed for this step.
(2) IMP <=> Inosine. IMP + H2O <=> Inosine + Orthophosphate (R01126, EC 3.1.3.5). Catalysed by 5'/3'-nucleotidase: surE (OCA5_c17690).
(3) From the substrate of step 1: AMP <=> Adenosine. AMP + H2O <=> Adenosine + Orthophosphate (R00183, EC 3.1.3.5). Catalysed by 5'/3'-nucleotidase: surE.
(4) Adenosine <=> Inosine. Adenosine + H2O <=> Inosine + Ammonia (R01560, EC 3.5.4.4). Catalysed by purine-nucleoside/S-methyl-5'-thioadenosine phosphorylase / adenosine deaminase: OCA5_c09140.
(5) Inosine <=> Hypoxanthine. Inosine + Orthophosphate <=> Hypoxanthine + alpha-D-Ribose 1-phosphate (R01863, EC 2.4.2.1). Catalysed by purine-nucleoside/S-methyl-5'-thioadenosine phosphorylase / adenosine deaminase: OCA5_c09140.
(6) Hypoxanthine <=> Xanthine. Hypoxanthine + NAD+ + H2O <=> Xanthine + NADH + H+ (R01768, EC 1.17.1.4). Catalysed by xanthine dehydrogenase YagR molybdenum-binding subunit: xdhA2 (OCA5_c23840); xanthine dehydrogenase YagS FAD-binding subunit: OCA5_c23830; xanthine dehydrogenase small subunit: xdhA1 (OCA5_c07530); xanthine dehydrogenase large subunit: xdhB (OCA5_c07520); xanthine dehydrogenase YagT iron-sulfur-binding subunit: OCA5_c23820.
(7) Xanthine <=> Urate. Xanthine + NAD+ + H2O <=> Urate + NADH + H+ (R02103, EC 1.17.1.4). Catalysed by xanthine dehydrogenase YagR molybdenum-binding subunit: xdhA2; xanthine dehydrogenase YagS FAD-binding subunit: OCA5_c23830; xanthine dehydrogenase small subunit: xdhA1; xanthine dehydrogenase large subunit: xdhB; xanthine dehydrogenase YagT iron-sulfur-binding subunit: OCA5_c23820.

Ornithine biosynthesis, glutamate => ornithine (module M00028, complete in this genome):
(1) L-Glutamate <=> N-Acetyl-L-glutamate. Acetyl-CoA + L-Glutamate <=> CoA + N-Acetyl-L-glutamate (R00259, EC 2.3.1.1). Catalysed by glutamate N-acetyltransferase / amino-acid N-acetyltransferase: argJ (OCA5_c04250).
(2) N-Acetyl-L-glutamate <=> N-Acetyl-L-glutamate 5-phosphate. ATP + N-Acetyl-L-glutamate <=> ADP + N-Acetyl-L-glutamate 5-phosphate (R02649, EC 2.7.2.8). Catalysed by acetylglutamate kinase: argB (OCA5_c06070).
(3) N-Acetyl-L-glutamate 5-phosphate <=> N-Acetyl-L-glutamate 5-semialdehyde. N-Acetyl-L-glutamate 5-semialdehyde + Orthophosphate + NADP+ <=> N-Acetyl-L-glutamate 5-phosphate + NADPH + H+ (R03443, EC 1.2.1.38). Catalysed by N-acetyl-gamma-glutamyl-phosphate reductase: argC (OCA5_c20150).
(4) N-Acetyl-L-glutamate 5-semialdehyde <=> N-Acetylornithine. N-Acetylornithine + 2-Oxoglutarate <=> N-Acetyl-L-glutamate 5-semialdehyde + L-Glutamate (R02283, EC 2.6.1.11). Catalysed by acetylornithine/N-succinyldiaminopimelate aminotransferase: argD.
(5) N-Acetylornithine <=> L-Ornithine. N-Acetylornithine + L-Glutamate <=> L-Ornithine + N-Acetyl-L-glutamate (R02282, EC 2.3.1.35). Catalysed by glutamate N-acetyltransferase / amino-acid N-acetyltransferase: argJ.

Guanine ribonucleotide biosynthesis, IMP => GDP,GTP (module M00050, complete in this genome):
(1) IMP <=> Xanthosine 5'-phosphate. IMP + NAD+ + H2O <=> Xanthosine 5'-phosphate + NADH + H+ (R01130, EC 1.1.1.205). Catalysed by IMP dehydrogenase: guaB (OCA5_c15820).
(2) Xanthosine 5'-phosphate <=> GMP. ATP + Xanthosine 5'-phosphate + Ammonia <=> AMP + Diphosphate + GMP (R01230, EC 6.3.5.2). Catalysed by GMP synthase (glutamine-hydrolysing): OCA5_c11940, guaA (OCA5_c15850). Alternatively: ATP + Xanthosine 5'-phosphate + L-Glutamine + H2O <=> AMP + Diphosphate + GMP + L-Glutamate (R01231, EC 6.3.5.2). Catalysed by GMP synthase (glutamine-hydrolysing): OCA5_c11940, guaA.
(3) GMP <=> GDP. ATP + GMP <=> ADP + GDP (R00332, EC 2.7.4.8). Catalysed by guanylate kinase: gmk (OCA5_c16800).
(4) GDP <=> GTP. ATP + GDP <=> ADP + GTP (R00330, EC 2.7.4.6). Catalysed by nucleoside-diphosphate kinase: ndk.

Pyrimidine ribonucleotide biosynthesis, UMP => UDP/UTP,CDP/CTP (module M00052, complete in this genome):
(1) UMP <=> UDP. ATP + UMP <=> ADP + UDP (R00158, EC 2.7.4.22). Catalysed by uridylate kinase: pyrH (OCA5_c20660).
(2) UDP <=> UTP. ATP + UDP <=> ADP + UTP (R00156, EC 2.7.4.6). Catalysed by nucleoside-diphosphate kinase: ndk.
(3) UTP <=> CTP. ATP + UTP + Ammonia <=> ADP + Orthophosphate + CTP (R00571, EC 6.3.4.2). Catalysed by CTP synthase: pyrG (OCA5_c17340). Alternatively: ATP + UTP + L-Glutamine + H2O <=> ADP + Orthophosphate + CTP + L-Glutamate (R00573, EC 6.3.4.2). Catalysed by CTP synthase: pyrG.
(4) CTP <=> CDP. ATP + CDP <=> ADP + CTP (R00570, EC 2.7.4.6). Catalysed by nucleoside-diphosphate kinase: ndk.

ADP-LDmanHep biosynthesis, sedoheptulose-7P => ADP-LDmanHep (module M00064, complete in this genome):
(1) Sedoheptulose 7-phosphate <=> D-glycero-beta-D-manno-Heptose 7-phosphate (R05645, EC 5.3.1.28). Catalysed by D-sedoheptulose 7-phosphate isomerase: gmhA (OCA5_c26440), gmhA (OCA5_pHCG300700).
(2) D-glycero-beta-D-manno-Heptose 7-phosphate <=> D-glycero-beta-D-manno-Heptose 1,7-bisphosphate. ATP + D-glycero-beta-D-manno-Heptose 7-phosphate <=> ADP + D-glycero-beta-D-manno-Heptose 1,7-bisphosphate (R05646, EC 2.7.1.167). Catalysed by D-beta-D-heptose 7-phosphate kinase / D-beta-D-heptose 1-phosphate adenosyltransferase: hldE (OCA5_c26410).
(3) D-glycero-beta-D-manno-Heptose 1,7-bisphosphate <=> D-glycero-beta-D-manno-Heptose 1-phosphate. D-glycero-beta-D-manno-Heptose 1,7-bisphosphate + H2O <=> D-glycero-beta-D-manno-Heptose 1-phosphate + Orthophosphate (R05647, EC 3.1.3.82). Catalysed by D-glycero-D-manno-heptose 1,7-bisphosphate phosphatase: gmhB (OCA5_c26450).
(4) D-glycero-beta-D-manno-Heptose 1-phosphate <=> ADP-D-glycero-beta-D-manno-heptose. ATP + D-glycero-beta-D-manno-Heptose 1-phosphate <=> Diphosphate + ADP-D-glycero-beta-D-manno-heptose (R05644, EC 2.7.7.70). Catalysed by D-beta-D-heptose 7-phosphate kinase / D-beta-D-heptose 1-phosphate adenosyltransferase: hldE.
(5) ADP-D-glycero-beta-D-manno-heptose <=> ADP-L-glycero-beta-D-manno-heptose (R05176, EC 5.1.3.20). Catalysed by ADP-L-glycero-D-manno-heptose 6-epimerase: hldD (OCA5_c26420).

NAD biosynthesis, aspartate => quinolinate => NAD (module M00115, complete in this genome):
(1) L-Aspartate <=> Iminoaspartate. L-Aspartate + Oxygen <=> Iminoaspartate + Hydrogen peroxide (R00481, EC 1.4.3.16). Catalysed by L-aspartate oxidase: nadB (OCA5_c11410).
(2) Iminoaspartate <=> Quinolinate. Quinolinate + 2 H2O + Orthophosphate <=> Iminoaspartate + Glycerone phosphate (R04292, EC 2.5.1.72). Catalysed by quinolinate synthase: nadA (OCA5_c11420).
(3) Quinolinate <=> Nicotinate D-ribonucleotide. Nicotinate D-ribonucleotide + Diphosphate + CO2 <=> Quinolinate + 5-Phospho-alpha-D-ribose 1-diphosphate (R03348, EC 2.4.2.19). Catalysed by nicotinate-nucleotide pyrophosphorylase (carboxylating): nadC (OCA5_c11400).
(4) Nicotinate D-ribonucleotide <=> Deamino-NAD+. ATP + Nicotinate D-ribonucleotide <=> Diphosphate + Deamino-NAD+ (R03005, EC 2.7.7.18). Catalysed by nicotinate-nucleotide adenylyltransferase: nadD (OCA5_c33400).
(5) Deamino-NAD+ <=> NAD+. ATP + Deamino-NAD+ + Ammonia <=> AMP + Diphosphate + NAD+ (R00189, EC 6.3.1.5). Catalysed by NAD+ synthase: nadE (OCA5_c15370).

Coenzyme A biosynthesis, pantothenate => CoA (module M00120, complete in this genome):
(1) Pantothenate <=> D-4'-Phosphopantothenate. ATP + Pantothenate <=> ADP + D-4'-Phosphopantothenate (R03018, EC 2.7.1.33). Catalysed by type I pantothenate kinase: coaA (OCA5_c01300).
(2) D-4'-Phosphopantothenate <=> (R)-4'-Phosphopantothenoyl-L-cysteine. CTP + D-4'-Phosphopantothenate + L-Cysteine <=> CMP + Diphosphate + (R)-4'-Phosphopantothenoyl-L-cysteine (R04231, EC 6.3.2.5). Catalysed by phosphopantothenoylcysteine decarboxylase / phosphopantothenate---cysteine ligase: coaBC (OCA5_c00450).
(3) (R)-4'-Phosphopantothenoyl-L-cysteine <=> Pantetheine 4'-phosphate. (R)-4'-Phosphopantothenoyl-L-cysteine <=> Pantetheine 4'-phosphate + CO2 (R03269, EC 4.1.1.36). Catalysed by phosphopantothenoylcysteine decarboxylase / phosphopantothenate---cysteine ligase: coaBC.
(4) Pantetheine 4'-phosphate <=> Dephospho-CoA. ATP + Pantetheine 4'-phosphate <=> Diphosphate + Dephospho-CoA (R03035, EC 2.7.7.3). Catalysed by pantetheine-phosphate adenylyltransferase: coaD (OCA5_c17990).
(5) Dephospho-CoA <=> CoA. ATP + Dephospho-CoA <=> ADP + CoA (R00130, EC 2.7.1.24). Catalysed by dephospho-CoA kinase: coaE (OCA5_c01440).

Biotin biosynthesis, pimeloyl-ACP/CoA => biotin (module M00123, complete in this genome):
(1) Pimeloyl-[acyl-carrier protein] <=> 8-Amino-7-oxononanoate. Pimeloyl-[acyl-carrier protein] + L-Alanine <=> 8-Amino-7-oxononanoate + Acyl-carrier protein + CO2 (R10124, EC 2.3.1.47). Catalysed by 8-amino-7-oxononanoate synthase: bioF (OCA5_c13440).
(2) New starting compound: Pimeloyl-CoA <=> 8-Amino-7-oxononanoate. Pimeloyl-CoA + L-Alanine <=> 8-Amino-7-oxononanoate + CoA + CO2 (R03210, EC 2.3.1.47). Catalysed by 8-amino-7-oxononanoate synthase: bioF.
(3) 8-Amino-7-oxononanoate <=> 7,8-Diaminononanoate. S-Adenosyl-L-methionine + 8-Amino-7-oxononanoate <=> S-Adenosyl-4-methylthio-2-oxobutanoate + 7,8-Diaminononanoate (R03231, EC 2.6.1.62). Catalysed by adenosylmethionine---8-amino-7-oxononanoate aminotransferase: bioA (OCA5_c13420).
(4) 7,8-Diaminononanoate <=> Dethiobiotin. ATP + 7,8-Diaminononanoate + CO2 <=> ADP + Orthophosphate + Dethiobiotin (R03182, EC 6.3.3.3). Catalysed by dethiobiotin synthetase: bioD (OCA5_c13430).
(5) Dethiobiotin <=> Biotin. Dethiobiotin + Sulfur donor + 2 S-Adenosyl-L-methionine + 2 e- + 2 H+ <=> Biotin + 2 L-Methionine + 2 5'-Deoxyadenosine (R01078, EC 2.8.1.6). Catalysed by biotin synthase: bioB (OCA5_c32430).

Molybdenum cofactor biosynthesis, GTP => molybdenum cofactor (module M00880, complete in this genome):
(1) GTP <=> (8S)-3',8-Cyclo-7,8-dihydroguanosine 5'-triphosphate. GTP + S-Adenosyl-L-methionine + Reduced acceptor <=> (8S)-3',8-Cyclo-7,8-dihydroguanosine 5'-triphosphate + 5'-Deoxyadenosine + L-Methionine + Acceptor (R09394, EC 4.1.99.22). Catalysed by GTP 3',8-cyclase: moaA (OCA5_c15280).
(2) (8S)-3',8-Cyclo-7,8-dihydroguanosine 5'-triphosphate <=> Precursor Z. (8S)-3',8-Cyclo-7,8-dihydroguanosine 5'-triphosphate + H2O <=> Precursor Z + Diphosphate (R11372, EC 4.6.1.17). Catalysed by cyclic pyranopterin monophosphate synthase: moaC (OCA5_c17280).
(3) Precursor Z <=> Molybdopterin. Precursor Z + 2 Thiocarboxy-[sulfur-carrier protein] <=> Molybdopterin + 2 Sulfur-carrier protein (R09395, EC 2.8.1.12). Catalysed by molybdopterin synthase catalytic subunit: moaE (OCA5_c09020).
(4) Molybdopterin <=> Adenylated molybdopterin. ATP + Molybdopterin <=> Diphosphate + Adenylated molybdopterin (R09726, EC 2.7.7.75). Catalysed by molybdopterin adenylyltransferase: moaB (OCA5_c11130); molybdopterin adenylyltransferase: mog (OCA5_c29100).
(5) Adenylated molybdopterin <=> Molybdoenzyme molybdenum cofactor. Adenylated molybdopterin + Molybdate <=> Molybdoenzyme molybdenum cofactor + AMP + H2O (R09735, EC 2.10.1.1). Catalysed by molybdopterin molybdotransferase: OCA5_c13530, moeA1 (OCA5_c13540), moeA2 (OCA5_c13570), moeA3 (OCA5_c17270).

Adenine ribonucleotide biosynthesis, IMP => ADP,ATP (module M00049, complete in this genome):
(1) IMP <=> N6-(1,2-Dicarboxyethyl)-AMP. GTP + IMP + L-Aspartate <=> GDP + Orthophosphate + N6-(1,2-Dicarboxyethyl)-AMP (R01135, EC 6.3.4.4). Catalysed by adenylosuccinate synthase: purA (OCA5_c09510).
